Model Exported from COBRA Toolbox (hongzhonglu/yeast_GEM_multi_omics_analysis): Arachidonic acid metabolism
Organism: Saccharomyces cerevisiae S288C
6 reactions and 1 gene.

- H2O + leukotriene A4 ⇌ (5S,6S)-di-HETE in the cytoplasm. leukotriene A4 hydrolase, encoded by LAP2.
- H2O + leukotriene A4 ⇌ (5S,6S)-di-HETE in the cytoplasm. leukotriene A4 hydrolase, encoded by LAP2.
- H2O + leukotriene A4 ⇌ Delta(6)-trans,Delta(8)-cis-leukotriene B4 in the cytoplasm. leukotriene A4 hydrolase, encoded by LAP2.
- H2O + leukotriene A4 ⇌ Delta(6)-trans,Delta(8)-cis-leukotriene B4 in the cytoplasm. leukotriene A4 hydrolase, encoded by LAP2.
- H2O + leukotriene A4 ⇌ leukotriene B4 in the cytoplasm. leukotriene A4 hydrolase, encoded by LAP2.
- H2O + leukotriene A4 ⇌ leukotriene B4 in the cytoplasm. leukotriene A4 hydrolase, encoded by LAP2.